# Cardiolipin Biosynthesis CL(18:1(9Z)/14:0/20:4(5Z,8Z,11Z,14Z)/16:1(9Z)) (SMP0213971)

Organism: Homo sapiens
Category: Metabolite Pathway / Metabolic

## Description
Cardiolipin (CL) is an important component of the inner mitochondrial membrane where it constitutes about 20% of the total lipid composition. It is essential for the optimal function of numerous enzymes that are involved in mitochondrial energy metabolism (Wikipedia). Cardiolipin biosynthesis occurs mainly in the mitochondria, but there also exists an alternative synthesis route for CDP-diacylglycerol that takes place in the endoplasmic reticulum. This second route may supplement this pathway. All membrane-localized enzymes are coloured dark green in the image. First, dihydroxyacetone phosphate (or glycerone phosphate) from glycolysis is used by the cytosolic enzyme glycerol-3-phosphate dehydrogenase [NAD(+)] to synthesize sn-glycerol 3-phosphate. Second, the mitochondrial outer membrane enzyme glycerol-3-phosphate acyltransferase esterifies an acyl-group to the sn-1 position of sn-glycerol 3-phosphate to form 1-acyl-sn-glycerol 3-phosphate (lysophosphatidic acid or LPA). Third, the enzyme 1-acyl-sn-glycerol-3-phosphate acyltransferase converts LPA into phosphatidic acid (PA or 1,2-diacyl-sn-glycerol 3-phosphate) by esterifying an acyl-group to the sn-2 position of the glycerol backbone. PA is then transferred to the inner mitochondrial membrane to continue cardiolipin synthesis. Fourth, magnesium-dependent phosphatidate cytidylyltransferase catalyzes the conversion of PA into CDP-diacylglycerol. Fifth, CDP-diacylglycerol--glycerol-3-phosphate 3-phosphatidyltransferase synthesizes phosphatidylglycerophosphate (PGP). Sixth, phosphatidylglycerophosphatase and protein-tyrosine phosphatase dephosphorylates PGP to form phosphatidylglycerol (PG). Last, cardiolipin synthase catalyzes the synthesis of cardiolipin by transferring a phosphatidyl group from a second CDP-diacylglycerol to PG. It requires a divalent metal cation cofactor.

## Reactions among these elements
1. Dihydroxyacetone phosphate + NADH => Glycerol 3-phosphate + NAD; catalyst: Glycerol-3-phosphate dehydrogenase [NAD(+)], cytoplasmic (GPD1)
2. Oleoyl-CoA + Glycerol 3-phosphate => Coenzyme A + LysoPA(18:1(9Z)/0:0); catalyst: Glycerol-3-phosphate acyltransferase (GPAM), glycerol-3-phosphate acyltransferase

## Proteins
Glycerol-3-phosphate dehydrogenase [NAD(+)], cytoplasmic (GPD1, P21695); 1-Acyl-sn-glycerol-3-phosphate acyltransferase epsilon (AGPAT5, Q9NUQ2); Phosphatidate cytidylyltransferase 2 (CDS2, O95674); CDP-diacylglycerol--glycerol-3-phosphate 3-phosphatidyltransferase, mitochondrial (PGS1, Q32NB8); Phosphatidylglycerophosphatase and protein-tyrosine phosphatase 1 (PTPMT1, Q8WUK0); Cardiolipin synthase (CRLS1, Q9UJA2); Glycerol-3-phosphate acyltransferase

## Genes in the diagram
GPAM

## Metabolites
CDP-DG(18:1(9Z)/14:0); CDP-DG(20:4(5Z,8Z,11Z,14Z)/16:1(9Z)); Coenzyme A; Cytidine monophosphate; Cytidine triphosphate; Dihydroxyacetone phosphate; Glycerol 3-phosphate; Hydrogen Ion; LysoPA(18:1(9Z)/0:0); NAD; NADH; Oleoyl-CoA; PA(18:1(9Z)/14:0); PG(16:0/16:0); PGP(18:1(9Z)/14:0); Phosphate; Pyrophosphate; Tetradecanoyl-CoA ; Water

## References
PMID 16678169, PMID 21173190, PMID 22409430, PMID 18238778, PMID 24549054, PMID 7772607, PMID 14702039, PMID 17974005